One subsystem of 1018_or_mb1_mdr_rdr_dp_mb2_lib_bz_fix (JorgeAEP/JorgeEspejel_MasterThesis), a genome-scale metabolic model of an organism or community that the file does not name: 3 reactions and 6 genes.
The model file names no subsystems; reactions are grouped by the subsystem or pathway that their identifiers have in BiGG, VMH, KEGG or MetaCyc, so a group may be only a fragment of its pathway.

1. Alcohol dehydrogenase  glycerol  NADP, EC 1.1.1.2, 1.1.1.21, 1.1.1.372, 1.1.1.72
   D-Glyceraldehyde + H+ + Nicotinamide adenine dinucleotide phosphate - reduced <=> Glycerol + Nicotinamide adenine dinucleotide phosphate  (cytosol)
   Genes: ALHEKM_02241 or ALHEKM_03646

2. Dihydroxyacetone kinase, EC 2.7.1.29
   ATP + Dihydroxyacetone => ADP + Dihydroxyacetone phosphate + H+  (cytosol)
   Genes: ALHEKM_00205

3. D-Glyceraldehyde dehydrogenase, EC 1.2.1.3
   D-Glyceraldehyde + H2O + Nicotinamide adenine dinucleotide => (R)-Glycerate + 2 H+ + Nicotinamide adenine dinucleotide - reduced  (cytosol)
   Genes: ALHEKM_00187 or ALHEKM_01775 or ALHEKM_04406

Subsystem: Glycerolipid metabolism